Sulfur cycle - Yimella sp. cx-51
KEGG pathway yim01320
Organism: Yimella sp. cx-51 (Prokaryotes > Bacteria > Actinomycetota > Yimella)
Genes are placed on KEGG's reference pathway by orthology. The organism may not use every step.
Class: Pathway map

## Assimilatory sulfate reduction, sulfate => H2S (module M00176, partly present)
1) Sulfate => Adenylyl sulfate. ATP + Sulfate <=> Diphosphate + Adenylyl sulfate (R00529, EC 2.7.7.4). Catalysed by sulfate adenylyltransferase subunit 1: J5M86_11945; sulfate adenylyltransferase subunit 2: cysD (J5M86_11950); sulfate adenylyltransferase: cysC (J5M86_11955).
2) Adenylyl sulfate => 3'-Phosphoadenylyl sulfate. Reaction R00509. No gene is listed for this step.
3) 3'-Phosphoadenylyl sulfate => Sulfite. Thioredoxin + 3'-Phosphoadenylyl sulfate <=> Thioredoxin disulfide + Sulfite + Adenosine 3',5'-bisphosphate (R02021, EC 1.8.4.8). Catalysed by phosphoadenosine phosphosulfate reductase: J5M86_05440.
4) Sulfite => Hydrogen sulfide. Hydrogen sulfide + 6 Oxidized ferredoxin + 3 H2O <=> Sulfite + 6 Reduced ferredoxin + 6 H+ (R00859, EC 1.8.7.1). Catalysed by sulfite reductase (ferredoxin): J5M86_05435.

## Further reactions
- Hydrogen sulfide => L-Cysteine. O-Acetyl-L-serine + Hydrogen sulfide <=> L-Cysteine + Acetate (R00897, EC 2.5.1.47). Catalysed by cysteine synthase: cysK (J5M86_01090), J5M86_10520.

## Modules complete in this genome
- Cysteine biosynthesis, serine => cysteine (M00021)
